Polyamine Metabolism in Rhodopseudomonas palustris CGA009
Subsystem of Rhodopseudomonas_palustris_CGA009_SEED_model (yw595/SEED), a genome-scale metabolic model of Rhodopseudomonas palustris CGA009. It holds 3 reactions and 3 genes.

- L-Arginine + H+ => CO2 + Agmatine in the cytosol. L-Arginine carboxy-lyase (EC 4.1.1.19), encoded by peg.867.
- Ornithine + H+ => CO2 + Putrescine in the cytosol. L-Ornithine carboxy-lyase (EC 4.1.1.17), encoded by (peg.2039) or (peg.867).
- H2O + 5-Methylthioadenosine <=> Adenine + 5-Methylthio-D-ribose in the cytosol. Methylthioadenosine methylthioribohydrolase (EC 3.2.2.9), encoded by peg.3719.